Selenocompound metabolism - Nitratidesulfovibrio vulgaris RCH1
KEGG pathway dvg00450
Organism: Nitratidesulfovibrio vulgaris RCH1 (Prokaryotes > Bacteria > Thermodesulfobacteriota > Nitratidesulfovibrio)
Genes are placed on KEGG's reference pathway by orthology. The organism may not use every step.
Class: Metabolism > Metabolism of other amino acids

## Reactions
Hydrogen selenide => Selenophosphoric acid. ATP + Hydrogen selenide + H2O <=> AMP + Selenophosphoric acid + Orthophosphate (R03595, EC 2.7.9.3). Catalysed by selenide, water dikinase: Deval_1227.
L-Seryl-tRNA(Sec) + Selenophosphoric acid => L-Selenocysteinyl-tRNA(Sec). L-Seryl-tRNA(Sec) + Selenophosphoric acid <=> L-Selenocysteinyl-tRNA(Sec) + Orthophosphate (R08219, EC 2.9.1.1). Catalysed by L-seryl-tRNA(Ser) seleniumtransferase: Deval_2663.
Selenate => Adenylyl selenate. ATP + Selenate <=> Diphosphate + Adenylyl selenate (R04929, EC 2.7.7.4). Catalysed by sulfate adenylyltransferase: Deval_1193.
L-Selenocystathionine => Selenohomocysteine. L-Selenocystathionine + H2O <=> Selenohomocysteine + Ammonia + Pyruvate (R04941, EC 4.4.1.13). Catalysed by cysteine-S-conjugate beta-lyase: Deval_0196.
Selenohomocysteine => L-Selenomethionine. Selenohomocysteine + 5-Methyltetrahydropteroyltri-L-glutamate <=> L-Selenomethionine + Tetrahydropteroyltri-L-glutamate (R09365, EC 2.1.1.13, 2.1.1.14). Catalysed by 5-methyltetrahydrofolate--homocysteine methyltransferase: Deval_1708; 5-methyltetrahydropteroyltriglutamate--homocysteine methyltransferase: Deval_0013.
L-Selenomethionine => Selenomethionyl-tRNA(Met). ATP + L-Selenomethionine + tRNA(Met) <=> AMP + Diphosphate + Selenomethionyl-tRNA(Met) (R04773, EC 6.1.1.10). Catalysed by methionyl-tRNA synthetase: Deval_1909.
Selenite => Hydrogen selenide. Hydrogen selenide + 3 NADP+ + 3 H2O <=> Selenite + 3 NADPH + 5 H+ (R03596, EC 1.8.1.9). Catalysed by thioredoxin reductase (NADPH): Deval_0341, Deval_1834, Deval_1467, Deval_0254.
Methylselenic acid => Methaneselenol. 2 NADPH + 2 H+ + Methylselenic acid <=> 2 NADP+ + 2 H2O + Methaneselenol (R09372, EC 1.8.1.9). Catalysed by thioredoxin reductase (NADPH): Deval_0341, Deval_1834, Deval_1467, Deval_0254.
